# De Novo Triacylglycerol Biosynthesis TG(14:0/22:1(13Z)/18:2(9Z,12Z)) (SMP0016560, PW017435)

Organism: Homo sapiens
Category: Metabolite Pathway / Metabolic

## Summary
A triglyceride (TG, triacylglycerol, TAG, or triacylglyceride) is an ester derived from glycerol and three fatty acids. Triglycerides are the main constituents of body fat in humans and other animals, as well as vegetable fat. They are also present in the blood to enable the bidirectional transference of adipose fat and blood glucose from the liver, and are a major component of human skin oils. (Wikipedia) De novo biosynthesis of triglycerides is also known as the phosphatidic acid pathway, and it is mainly associated with the liver and adipose tissue. All membrane-localized enzymes are coloured dark green in the image. First, dihydroxyacetone phosphate (or glycerone phosphate) from glycolysis is used by the cytosolic enzyme glycerol-3-phosphate dehydrogenase [NAD(+)] to synthesize sn-glycerol 3-phosphate. Second, the mitochondrial outer membrane enzyme glycerol-3-phosphate acyltransferase esterifies an acyl-group to the sn-1 position of sn-glycerol 3-phosphate to form 1-acyl-sn-glycerol 3-phosphate (lysophosphatidic acid or LPA). The next three steps are localized to the endoplasmic reticulum membrane. The enzyme 1-acyl-sn-glycerol-3-phosphate acyltransferase converts LPA into phosphatidic acid (1,2-diacyl-sn-glycerol 3-phosphate) by esterifying an acyl-group to the sn-2 position of the glycerol backbone. Next, magnesium-dependent phosphatidate phosphatase catalyzes the conversion of phosphatidic acid into diacylglycerol. Last, the enzyme diacylglycerol O-acyltransferase synthesizes triacylglycerol from diacylglycerol and a fatty acyl-CoA.

## Proteins
Glycerol-3-phosphate acyltransferase 1, mitochondrial (GPAM, Q9HCL2); Glycerol-3-phosphate dehydrogenase [NAD(+)], cytoplasmic (GPD1, P21695); 1-acyl-sn-glycerol-3-phosphate acyltransferase alpha (AGPAT1, Q99943); Diacylglycerol O-acyltransferase 1 (DGAT1, O75907); Phosphatidate phosphatase LPIN1 (LPIN1, Q14693)

## Metabolites
Coenzyme A; DG(14:0/22:1(13Z)/0:0); Dihydroxyacetone phosphate; Erucoyl-CoA; Glycerol 3-phosphate; Hydrogen Ion; LPA(14:0/0:0); Linoleoyl-CoA; NAD; NADH; PA(14:0/22:1(13Z)); Phosphate; TG(14:0/22:1(13Z)/18:2(9Z,12Z)); Tetradecanoyl-CoA; Water

## Reactions and transport
1. NADH + Dihydroxyacetone phosphate + Hydrogen Ion => NAD + Glycerol 3-phosphate; enzyme: Glycerol-3-phosphate dehydrogenase [NAD(+)], cytoplasmic (GPD1)
2. Tetradecanoyl-CoA + Glycerol 3-phosphate => Coenzyme A + LPA(14:0/0:0); enzyme: Glycerol-3-phosphate acyltransferase 1, mitochondrial (GPAM)
3. LPA(14:0/0:0) + Erucoyl-CoA => Coenzyme A + PA(14:0/22:1(13Z)); enzyme: 1-acyl-sn-glycerol-3-phosphate acyltransferase alpha (AGPAT1)
4. Water + PA(14:0/22:1(13Z)) => Phosphate + DG(14:0/22:1(13Z)/0:0); enzyme: Phosphatidate phosphatase LPIN1 (LPIN1)
5. Linoleoyl-CoA + DG(14:0/22:1(13Z)/0:0) => Coenzyme A + TG(14:0/22:1(13Z)/18:2(9Z,12Z)); enzyme: Diacylglycerol O-acyltransferase 1 (DGAT1)

## Linked pathways
Glycolysis via Dihydroxyacetone phosphate

## References
PMID 18238778, PMID 21873652, PMID 16214399, PMID 8944226, PMID 24549054, PMID 7772607, PMID 14702039, PMID 17974005